One subsystem of Leptolyngbya_sp.O-77 (paromita98/RECONSTRUCTION-OF-GENOME-SCALE-METABOLIC-MODEL), a genome-scale metabolic model of an organism or community that the file does not name: 42 reactions and 13 genes.

- D-Glucose + ATP -> H+ + ADP + D-glucose-6-phosphate in the cytosol. ATP:D-glucose 6-phosphotransferase (EC 2.7.1.1, 2.7.1.2), encoded by NZ_AP017367_1_584197_585234.
- D-glucose-6-phosphate <-> D-fructose-6-phosphate in the cytosol. D-glucose-6-phosphate aldose-ketose-isomerase (EC 5.3.1.9), encoded by NZ_AP017367_1_1253270_1251738.
- ATP + D-fructose-6-phosphate -> H+ + ADP + D-fructose-1,6-bisphosphate in the cytosol. ATP:D-fructose-6-phosphate 1-phosphotransferase (EC 2.7.1.11), no gene assigned.
- D-fructose-1,6-bisphosphate <-> Glycerone-phosphate + Glyceraldehyde3-phosphate in the cytosol. D-fructose-1,6-bisphosphate D-glyceraldehyde-3-phosphate-lyase (glycerone-phosphate-forming) (EC 4.1.2.13, 4.1.2.7), encoded by NZ_AP017367_1_614055_612979.
- Glyceraldehyde3-phosphate <-> Glycerone-phosphate in the cytosol. D-glyceraldehyde-3-phosphate aldose-ketose-isomerase (EC 5.3.1.1), encoded by NZ_AP017367_1_3207865_3208584.
- Sedoheptulose 1,7-bisphosphate <-> Glycerone-phosphate + D-Erythrose4-phosphate in the cytosol. Sedoheptulose 1,7-bisphosphate D-glyceraldehyde-3-phosphate-lyase (EC 4.1.2.13, 4.1.2.7), encoded by NZ_AP017367_1_614055_612979.
- D-fructose-1-phosphate <-> Glycerone-phosphate + D-Glyceraldehyde in the cytosol. D-Fructose 1-phosphate D-glyceraldehyde-3-phosphate-lyase (EC 4.1.2.13, 4.1.2.7), encoded by NZ_AP017367_1_614055_612979.
- 1,6-di-O-phosphonato-beta-D-fructofuranose <-> Glycerone-phosphate + Glyceraldehyde3-phosphate in the cytosol. beta-D-fructose-1,6-bisphosphate D-glyceraldehyde-3-phosphate-lyase (glycerone-phosphate-forming) (EC 4.1.2.13, 4.1.2.7), encoded by NZ_AP017367_1_614055_612979.
- Phosphate + NAD + Glyceraldehyde3-phosphate <-> H+ + NADH + 1,3-Bisphospho-D-glycerate in the cytosol. D-Glyceraldehyde-3-phosphate:NAD+ oxidoreductase(phosphorylating) (EC 1.2.1.12), encoded by NZ_AP017367_1_245737_246747 or NZ_AP017367_1_2917620_2918612 or NZ_AP017367_1_4434917_4433934.
- 3-Phosphoglycerate + ATP <-> ADP + 1,3-Bisphospho-D-glycerate in the cytosol. ATP:3-phospho-D-glycerate 1-phosphotransferase (EC 2.7.2.3), encoded by NZ_AP017367_1_3010563_3011777.
- CTP + D-fructose-6-phosphate -> H+ + CDP + D-fructose-1,6-bisphosphate in the cytosol. CTP:D-fructose-6-phosphate 1-phosphotransferase (EC 2.7.1.11), no gene assigned.
- H+ + Phosphoenolpyruvate + CDP -> Pyruvate + CTP in the cytosol. CTP:pyruvate 2-O-phosphotransferase (EC 2.7.1.40), encoded by NZ_AP017367_1_1684548_1682818 or NZ_AP017367_1_5405587_5404190.
- CTP + Sedoheptulose7-phosphate -> H+ + CDP + Sedoheptulose 1,7-bisphosphate in the cytosol. CTP:Sedoheptulose 7-phosphate 1-phosphotransferase (EC 2.7.1.11), no gene assigned.
- CTP + D-Tagatose 6-phosphate -> H+ + CDP + D-Tagatose 1,6-biphosphate in the cytosol. CTP:D-Tagatose 6-phosphate 1-phosphotransferase (EC 2.7.1.11), no gene assigned.
- CTP + 6-O-phosphonato-beta-D-fructofuranose -> H+ + CDP + 1,6-di-O-phosphonato-beta-D-fructofuranose in the cytosol. CTP:D-fructose-6-phosphate 1-phosphotransferase (EC 2.7.1.11), no gene assigned.
- UTP + D-fructose-6-phosphate -> H+ + UDP + D-fructose-1,6-bisphosphate in the cytosol. UTP:D-fructose-6-phosphate 1-phosphotransferase (EC 2.7.1.11), no gene assigned.
- ITP + D-fructose-6-phosphate -> H+ + IDP + D-fructose-1,6-bisphosphate in the cytosol. ITP:D-fructose-6-phosphate 1-phosphotransferase (EC 2.7.1.11), no gene assigned.
- H+ + Phosphoenolpyruvate + IDP -> Pyruvate + ITP in the cytosol. ITP:pyruvate 2-O-phosphotransferase (EC 2.7.1.40), encoded by NZ_AP017367_1_1684548_1682818 or NZ_AP017367_1_5405587_5404190.
- ITP + Sedoheptulose7-phosphate -> H+ + IDP + Sedoheptulose 1,7-bisphosphate in the cytosol. ITP:Sedoheptulose 7-phosphate 1-phosphotransferase (EC 2.7.1.11), no gene assigned.
- ITP + D-Tagatose 6-phosphate -> H+ + IDP + D-Tagatose 1,6-biphosphate in the cytosol. ITP:D-Tagatose 6-phosphate 1-phosphotransferase (EC 2.7.1.11), no gene assigned.
- ITP + 6-O-phosphonato-beta-D-fructofuranose -> H+ + IDP + 1,6-di-O-phosphonato-beta-D-fructofuranose in the cytosol. ITP:D-fructose-6-phosphate 1-phosphotransferase (EC 2.7.1.11), no gene assigned.
- beta-D-Glucose 6-phosphate <-> D-fructose-6-phosphate in the cytosol. beta-D-Glucose 6-phosphate ketol-isomerase (EC 5.3.1.9), encoded by NZ_AP017367_1_1253270_1251738.
- D-glucose-6-phosphate <-> beta-D-Glucose 6-phosphate in the cytosol. alpha-D-Glucose 6-phosphate ketol-isomerase (EC 5.3.1.9), encoded by NZ_AP017367_1_1253270_1251738.
- 2-Phospho-D-glycerate <-> H2O + Phosphoenolpyruvate in the cytosol. 2-phospho-D-glycerate hydro-lyase (phosphoenolpyruvate-forming) (EC 4.2.1.11), encoded by NZ_AP017367_1_1406654_1407637.
- H+ + ADP + Phosphoenolpyruvate -> Pyruvate + ATP in the cytosol. ATP:pyruvate 2-O-phosphotransferase (EC 2.7.1.40), encoded by NZ_AP017367_1_1684548_1682818 or NZ_AP017367_1_5405587_5404190.
- H+ + Phosphoenolpyruvate + GDP -> Pyruvate + GTP in the cytosol. GTP:pyruvate 2-O-phosphotransferase (EC 2.7.1.40), encoded by NZ_AP017367_1_1684548_1682818 or NZ_AP017367_1_5405587_5404190.
- H+ + UDP + Phosphoenolpyruvate -> Pyruvate + UTP in the cytosol. UTP:pyruvate 2-O-phosphotransferase (EC 2.7.1.40), encoded by NZ_AP017367_1_1684548_1682818 or NZ_AP017367_1_5405587_5404190.
- UTP + Sedoheptulose7-phosphate -> H+ + UDP + Sedoheptulose 1,7-bisphosphate in the cytosol. UTP:Sedoheptulose 7-phosphate 1-phosphotransferase (EC 2.7.1.11), no gene assigned.
- UTP + D-Tagatose 6-phosphate -> H+ + UDP + D-Tagatose 1,6-biphosphate in the cytosol. UTP:D-Tagatose 6-phosphate 1-phosphotransferase (EC 2.7.1.11), no gene assigned.
- UTP + 6-O-phosphonato-beta-D-fructofuranose -> H+ + UDP + 1,6-di-O-phosphonato-beta-D-fructofuranose in the cytosol. UTP:D-fructose-6-phosphate 1-phosphotransferase (EC 2.7.1.11), no gene assigned.
- H+ + Phosphoenolpyruvate + dADP -> Pyruvate + dATP in the cytosol. dATP:pyruvate 2-O-phosphotransferase (EC 2.7.1.40), encoded by NZ_AP017367_1_1684548_1682818 or NZ_AP017367_1_5405587_5404190.
- H+ + Phosphoenolpyruvate + dGDP -> Pyruvate + dGTP in the cytosol. dGTP:pyruvate 2-O-phosphotransferase (EC 2.7.1.40), encoded by NZ_AP017367_1_1684548_1682818 or NZ_AP017367_1_5405587_5404190.
- H+ + Phosphoenolpyruvate + NDP -> Pyruvate + NTP in the cytosol. NTP:pyruvate O2-phosphotransferase (EC 2.7.1.40), encoded by NZ_AP017367_1_1684548_1682818 or NZ_AP017367_1_5405587_5404190.
- H2O + DPG -> Phosphate + 2 H+ + 3-Phosphoglycerate in the cytosol. 2,3-bisphospho-D-glycerate 2-phosphohydrolase (EC 5.4.2.11, 3.1.3.13), encoded by NZ_AP017367_1_5404072_5403413.
- 2-Phospho-D-glycerate <-> 3-Phosphoglycerate in the cytosol. 2-Phospho-D-glycerate 2,3-phosphomutase (EC 5.4.2.12), encoded by NZ_AP017367_1_1991916_1990384 or NZ_AP017367_1_5404072_5403413.
- beta-D-Glucose + ATP -> H+ + ADP + beta-D-Glucose 6-phosphate in the cytosol. ATP:beta-D-glucose 6-phosphotransferase (EC 2.7.1.1, 2.7.1.2), encoded by NZ_AP017367_1_584197_585234.
- ATP + Sedoheptulose7-phosphate -> H+ + ADP + Sedoheptulose 1,7-bisphosphate in the cytosol. ATP:Sedoheptulose 7-phosphate 1-phosphotransferase (EC 2.7.1.11), no gene assigned.
- ATP + D-Tagatose 6-phosphate -> H+ + ADP + D-Tagatose 1,6-biphosphate in the cytosol. ATP:D-tagatose-6-phosphate 1-phosphotransferase (EC 2.7.1.11), no gene assigned.
- 3-Phospho-D-erythronate <-> H2O + Phosphoenol-4-deoxy-3-tetrulosonate in the cytosol. 3-Phospho-D-erythronate hydro-lyase (EC 4.2.1.11), encoded by NZ_AP017367_1_1406654_1407637.
- ATP + ALPHA-D-GLUCOSE -> H+ + ADP + 6-O-phosphonato-alpha-D-glucopyranose in the cytosol. ATP:alpha-D-glucose 6-phosphotransferase (EC 2.7.1.1, 2.7.1.2), encoded by NZ_AP017367_1_584197_585234.
- 6-O-phosphonato-alpha-D-glucopyranose <-> 6-O-phosphonato-beta-D-fructofuranose in the cytosol. alpha-D-Glucose 6-phosphate ketol-isomerase (EC 5.3.1.9), encoded by NZ_AP017367_1_1253270_1251738.
- ATP + 6-O-phosphonato-beta-D-fructofuranose -> H+ + ADP + 1,6-di-O-phosphonato-beta-D-fructofuranose in the cytosol. ATP:D-fructose-6-phosphate 1-phosphotransferase (EC 2.7.1.11), no gene assigned.

Subsystem: glycolysis III (from glucose)